Fatty acid synthesis in an organism or community that the file does not name
Subsystem of lane122s000539_shovill (franciscozorrilla/soil_auxo), a genome-scale metabolic model of an organism or community that the file does not name. It holds 4 reactions and 11 genes.
The model file names no subsystems; reactions are grouped by the subsystem or pathway that their identifiers have in BiGG, VMH, KEGG or MetaCyc, so a group may be only a fragment of its pathway.

reaction | equation | compartment | EC | gene rule | PMID
FASC141ACP: Fatty acid biosynthesis (n-C14:1) | Dodecanoyl-ACP (n-C12:0ACP) + 2 H+ + Malonyl-[acyl-carrier protein] + NADPH => Acyl carrier protein + CO2 + H2O + NADP+ + Cis-tetradec-7-enoyl-[acyl-carrier protein] (n-C14:1) | cytosol | - | (contig00003_66 and contig00007_70) or (contig00007_70 and contig00028_3) | -
KAS13: B-ketoacyl synthetase (octadecanoate) | Acetyl-CoA + 23 H+ + 8 Malonyl CoA + 16 NADPH => 8 CO2 + 9 CoA + 7 H2O + 16 NADP+ + Octadecanoate (n-C18:0) | cytosol | 2.3.1.41 | (contig00003_228 and contig00003_229 and contig00013_93 and contig00013_94 and contig00041_23) or (contig00002_134 and contig00003_228 and contig00003_229 and contig00009_38 and contig00013_94 and contig00016_28) | -
KAS17: B-ketoacyl synthetase (n-C18:1) | Acetyl-CoA + 22 H+ + 8 Malonyl CoA + 15 NADPH => 8 CO2 + 9 CoA + 7 H2O + 15 NADP+ + Octadecenoate (n-C18:1) | cytosol | - | (contig00003_228 and contig00003_229 and contig00013_93 and contig00013_94 and contig00041_23) or (contig00002_134 and contig00003_228 and contig00003_229 and contig00009_38 and contig00013_94 and contig00016_28) | -
KAS7: B-ketoacyl synthetase (n-C16:1) | Acetyl-CoA + 19 H+ + 7 Malonyl CoA + 13 NADPH => 7 CO2 + 8 CoA + 6 H2O + Hexadecenoate (n-C16:1) + 13 NADP+ | cytosol | - | (contig00003_228 and contig00003_229 and contig00013_93 and contig00013_94 and contig00041_23) or (contig00002_134 and contig00003_228 and contig00003_229 and contig00009_38 and contig00013_94 and contig00016_28) | -

Genes: contig00003_66, contig00007_70, contig00028_3, contig00003_228, contig00003_229, contig00013_93, contig00013_94, contig00041_23, contig00002_134, contig00009_38, contig00016_28